nonGapfilledEcoliModel (Tjmoutinho/CANYUNs): Glycine and Serine Metabolism
Organism: an organism or community that the file does not name
12 reactions and 17 genes.
The model file names no subsystems; reactions are grouped by the subsystem or pathway that their identifiers have in BiGG, VMH, KEGG or MetaCyc, so a group may be only a fragment of its pathway.

1. D-serine dehydrogenase (DSERDHr)
   NADP+ + D-Serine <-> 2-Aminomalonate semialdehyde + H+ + NADPH  (cytosol)
   Genes: fig_511145_12_peg_1609_b1539_VBIEscCol129921_1609_

2. L-serine dehydrogenase (LSERDHr), EC 1.1.1.276
   NADP+ + L-Serine <-> 2-Aminomalonate semialdehyde + H+ + NADPH  (cytosol)
   Genes: fig_511145_12_peg_1609_b1539_VBIEscCol129921_1609_

3. Glycerate kinase (GLYCK2), EC 2.7.1.165, 2.7.1.31
   ATP + (R)-Glycerate -> D-Glycerate 2-phosphate + ADP + H+  (cytosol)
   Genes: fig_511145_12_peg_3217_b3124_VBIEscCol129921_3217_

4. Phosphoglycerate dehydrogenase (PGCD), EC 1.1.1.95
   3-Phospho-D-glycerate + NAD+ -> 3-Phosphohydroxypyruvate + H+ + NADH  (cytosol)
   Genes: fig_511145_12_peg_3007_b2913_VBIEscCol129921_3007_

5. Phosphoserine transaminase (PSERT), EC 2.6.1.52
   3-Phosphohydroxypyruvate + L-Glutamate -> 2-Oxoglutarate + O-Phospho-L-serine  (cytosol)
   Genes: fig_511145_12_peg_938_b0907_VBIEscCol129921_0938_

6. Phosphoserine phosphatase (L-serine) (PSP_L), EC 3.1.3.3
   H2O + O-Phospho-L-serine -> Phosphate + L-Serine  (cytosol)
   Genes: fig_511145_12_peg_3493_b3399_VBIEscCol129921_3493_ or fig_511145_12_peg_4536_b4388_VBIEscCol129921_4536_

7. Glycine hydroxymethyltransferase, reversible (GHMT2r), EC 2.1.2.1
   L-Serine + 5,6,7,8-Tetrahydrofolate <-> Glycine + H2O + 5,10-Methylenetetrahydrofolate  (cytosol)
   Genes: fig_511145_12_peg_2653_b2551_VBIEscCol129921_2653_

8. Glycine C-acetyltransferase (GLYAT), EC 2.3.1.29, 2.3.1.37
   Acetyl-CoA + Glycine <-> L-2-Amino-3-oxobutanoate + CoA  (cytosol)
   Genes: fig_511145_12_peg_3737_b3617_VBIEscCol129921_3737_

9. L-serine deaminase (SERD_L), EC 4.3.1.15, 4.3.1.17, 4.3.1.19
   L-Serine -> Ammonium + Pyruvate  (cytosol)
   Genes: fig_511145_12_peg_1891_b1814_VBIEscCol129921_1891_ or fig_511145_12_peg_2897_b2797_VBIEscCol129921_2897_ or fig_511145_12_peg_3206_b4471_VBIEscCol129921_3206_ or fig_511145_12_peg_3831_b3708_VBIEscCol129921_3831_ or fig_511145_12_peg_3889_b3772_VBIEscCol129921_3889_

10. Phospho-L-serine phosphatase (periplasmic) (PSP_Lpp), EC 3.1.3.3
   H2O + O-Phospho-L-serine -> Phosphate + L-Serine  (periplasm)
   Genes: fig_511145_12_peg_4176_b4055_VBIEscCol129921_4176_

11. D-serine deaminase (SERD_D), EC 4.3.1.18
   D-Serine -> Ammonium + Pyruvate  (cytosol)
   Genes: fig_511145_12_peg_2464_b2366_VBIEscCol129921_2464_

12. L-threonine dehydrogenase (THRD), EC 1.1.1.103
   NAD+ + L-Threonine -> L-2-Amino-3-oxobutanoate + H+ + NADH  (cytosol)
   Genes: fig_511145_12_peg_1849_b1776_VBIEscCol129921_1849_ or fig_511145_12_peg_3736_b3616_VBIEscCol129921_3736_

Genes: fig_511145_12_peg_1609_b1539_VBIEscCol129921_1609_, fig_511145_12_peg_2653_b2551_VBIEscCol129921_2653_, fig_511145_12_peg_3737_b3617_VBIEscCol129921_3737_, fig_511145_12_peg_3217_b3124_VBIEscCol129921_3217_, fig_511145_12_peg_3007_b2913_VBIEscCol129921_3007_, fig_511145_12_peg_938_b0907_VBIEscCol129921_0938_, fig_511145_12_peg_3493_b3399_VBIEscCol129921_3493_, fig_511145_12_peg_4536_b4388_VBIEscCol129921_4536_, fig_511145_12_peg_4176_b4055_VBIEscCol129921_4176_, fig_511145_12_peg_2464_b2366_VBIEscCol129921_2464_, fig_511145_12_peg_1891_b1814_VBIEscCol129921_1891_, fig_511145_12_peg_2897_b2797_VBIEscCol129921_2897_, fig_511145_12_peg_3206_b4471_VBIEscCol129921_3206_, fig_511145_12_peg_3831_b3708_VBIEscCol129921_3831_, fig_511145_12_peg_3889_b3772_VBIEscCol129921_3889_, fig_511145_12_peg_1849_b1776_VBIEscCol129921_1849_, fig_511145_12_peg_3736_b3616_VBIEscCol129921_3736_